One subsystem of Path2Models BMID000000140599, a genome-scale metabolic model of Deinococcus geothermalis (strain DSM 11300): 37 reactions and 67 genes.
The model assigns no subsystems; reactions are grouped by the KEGG pathway of their KEGG reaction, so a group may be only a fragment of its pathway. Arrows are two-way because the pipeline did not curate directions.

1. D-fructose-1,6-bisphosphate D-glyceraldehyde-3-phosphate-lyase (glycerone-phosphate-forming), EC 4.1.2.13
   D-fructofuranose 1,6-bisphosphate(4-) ⇌ D-glyceraldehyde 3-phosphate + glycerone phosphate  (intracellular)
   Genes: Dgeo_2083 or MetaCyc_GHMU_2130_MONOMER
   KEGG R01068, R01070

2. D-glyceraldehyde-3-phosphate:NAD+ oxidoreductase (phosphorylating), EC 1.2.1.12, 1.2.1.13, 1.2.1.59
   H(+) + NADH(2-) + 3-phosphonato-D-glyceroyl phosphate(4-) ⇌ D-glyceraldehyde 3-phosphate + NAD(+) + phosphate  (intracellular)
   Genes: Dgeo_1133 or MetaCyc_GHMU_1155_MONOMER
   KEGG R01061

3. D-glyceraldehyde-3-phosphate aldose-ketose-isomerase, EC 5.3.1.1
   glycerone phosphate ⇌ D-glyceraldehyde 3-phosphate  (intracellular)
   Genes: Dgeo_1135 or MetaCyc_GHMU_1157_MONOMER
   KEGG R01015

4. D-glyceraldehyde-3-phosphate:NADP+ oxidoreductase (phosphorylating), EC 1.2.1.13, 1.2.1.59
   H(+) + 3-phosphonato-D-glyceroyl phosphate(4-) + NADPH ⇌ NADP(+) + D-glyceraldehyde 3-phosphate + phosphate  (intracellular)
   Genes: Dgeo_1133
   KEGG R01063

5. D-glyceraldehyde-3-phosphate:ferredoxin oxidoreductase, EC 1.2.7.5, 1.2.7.6
   2 H(+) + 3-phospho-D-glycerate + 2 reduced ferredoxin ⇌ 2 oxidized ferredoxin + H2O + D-glyceraldehyde 3-phosphate  (intracellular)
   KEGG R07159

6. pyruvate:ferredoxin 2-oxidoreductase (CoA-acetylating), EC 1.2.7.-, 1.2.7.1
   H(+) + CO(2) + reduced ferredoxin + acetyl-CoA(4-) ⇌ CoA + oxidized ferredoxin + pyruvate  (intracellular)
   Genes: Dgeo_0353 or Dgeo_1561 or Dgeo_1562 or Dgeo_1886 or Dgeo_1887 or Dgeo_2323 or Dgeo_2341
   KEGG R01196

7. pyruvate:thiamin diphosphate acetaldehydetransferase (decarboxylating), EC 1.2.4.1, 2.2.1.6, 4.1.1.1
   H(+) + H(+) + pyruvate + Thiamine diphosphate ⇌ CO(2) + 2-Hydroxyethyl-ThPP  (intracellular)
   Genes: Dgeo_1561 or Dgeo_1562 or Dgeo_1887 or Dgeo_0601 or Dgeo_0602 or Dgeo_0353 or Dgeo_1886 or Dgeo_2323 or Dgeo_2341 or MetaCyc_GHMU_1922_MONOMER or MetaCyc_GHMU_1590_MONOMER or MetaCyc_GHMU_2397_MONOMER
   KEGG R00014

8. R03270, EC 1.2.4.1
   H(+) + [Dihydrolipoyllysine-residue acetyltransferase] S-acetyldihydrolipoyllysine + Thiamine diphosphate ⇌ 2-Hydroxyethyl-ThPP + Enzyme N6-(lipoyl)lysine  (intracellular)
   Genes: Dgeo_1561 or Dgeo_1562 or Dgeo_1887 or Dgeo_0353 or Dgeo_1886 or Dgeo_2323 or Dgeo_2341
   KEGG R03270

9. enzyme N6-(dihydrolipoyl)lysine:NAD+ oxidoreductase, EC 1.8.1.4
   H(+) + NADH(2-) + Enzyme N6-(lipoyl)lysine ⇌ dihydrolipoylprotein + NAD(+)  (intracellular)
   Genes: Dgeo_0353 or Dgeo_2323 or Dgeo_0139 or Dgeo_0140 or Dgeo_2338 or Dgeo_2339 or Dgeo_1561 or Dgeo_1562 or Dgeo_1886 or Dgeo_1887 or Dgeo_2341
   KEGG R07618

10. acetyl-CoA:enzyme N6-(dihydrolipoyl)lysine S-acetyltransferase, EC 2.3.1.12
   dihydrolipoylprotein + acetyl-CoA(4-) ⇌ CoA + [Dihydrolipoyllysine-residue acetyltransferase] S-acetyldihydrolipoyllysine  (intracellular)
   Genes: Dgeo_1886 or Dgeo_2341 or Dgeo_0353 or Dgeo_1561 or Dgeo_1562 or Dgeo_1887 or Dgeo_2323
   KEGG R02569

11. (S)-Lactate:NAD+ oxidoreductase, EC 1.1.1.27
   H(+) + NADH(2-) + pyruvate ⇌ (S)-lactate + NAD(+)  (intracellular)
   KEGG R00703

12. ethanol:NAD+ oxidoreductase, EC 1.1.1.1, 1.1.1.6, 1.1.1.71, 1.1.1.78
   H(+) + NADH(2-) + acetaldehyde ⇌ ethanol + NAD(+)  (intracellular)
   KEGG R00754

13. Acetaldehyde:NAD+ oxidoreductase, EC 1.17.1.4, 1.2.1.18, 1.2.1.19, 1.2.1.21, 1.2.1.22, 1.2.1.24, 1.2.1.28, 1.2.1.3, 1.2.1.31, 1.2.1.32, 1.2.1.36, 1.2.1.39, 1.2.1.41, 1.2.1.46, 1.2.1.47, 1.2.1.48, 1.2.1.5, 1.2.1.69, 1.2.1.8, 1.5.1.12
   H2O + acetaldehyde + NAD(+) ⇌ 2 H(+) + NADH(2-) + acetate  (intracellular)
   Genes: MetaCyc_GHMU_2706_MONOMER or MetaCyc_GHMU_2912_MONOMER or MetaCyc_GHMU_1142_MONOMER or MetaCyc_GHMU_1951_MONOMER
   KEGG R00710

14. Acetate:CoA ligase (AMP-forming), EC 6.2.1.1
   diphosphate(3-) + AMP + acetyl-CoA(4-) ⇌ CoA + acetate + ATP  (intracellular)
   Genes: Dgeo_1750 or Dgeo_1759 or Dgeo_2396 or MetaCyc_GHMU_1790_MONOMER
   KEGG R00235

15. Acetate:CoA ligase (ADP-forming), EC 6.2.1.13
   CoA + acetate + ATP ⇌ acetyl-CoA(4-) + ADP + phosphate  (intracellular)
   Genes: Dgeo_1750 or Dgeo_1759 or Dgeo_2396 or MetaCyc_GHMU_1790_MONOMER
   KEGG R00229

16. ATP:oxaloacetate carboxy-lyase (transphosphorylating;phosphoenolpyruvate-forming), EC 4.1.1.49
   CO(2) + ADP + phosphoenolpyruvate ⇌ ATP + oxaloacetate  (intracellular)
   Genes: Dgeo_1196 or Dgeo_0661 or MetaCyc_GHMU_1218_MONOMER
   KEGG R00341

17. GTP:oxaloacetate carboxy-lyase (adding GTP;phosphoenolpyruvate-forming), EC 4.1.1.32
   H(+) + oxaloacetate + GTP ⇌ CO(2) + GDP(2-) + phosphoenolpyruvate  (intracellular)
   Genes: Dgeo_0661 or Dgeo_1196
   KEGG R00431

18. ITP:oxaloacetate carboxy-lyase (adding ITP; phosphoenolpyruvate-forming), EC 4.1.1.32, 4.1.1.49
   H(+) + CO(2) + phosphoenolpyruvate + IDP ⇌ ITP(3-) + oxaloacetate  (intracellular)
   Genes: Dgeo_0661 or Dgeo_1196
   KEGG R00726

19. ATP:pyruvate 2-O-phosphotransferase, EC 2.7.1.40
   pyruvate + ATP ⇌ H(+) + ADP + phosphoenolpyruvate  (intracellular)
   Genes: Dgeo_0005 or Dgeo_1689 or Dgeo_0621 or MetaCyc_GHMU_4_MONOMER
   KEGG R00200

20. 2-phospho-D-glycerate hydro-lyase (phosphoenolpyruvate-forming), EC 4.2.1.11
   H2O + phosphoenolpyruvate ⇌ 2-phospho-D-glycerate  (intracellular)
   Genes: Dgeo_0004 or MetaCyc_GHMU_3_MONOMER
   KEGG R00658

21. 2-Phospho-D-glycerate 2,3-phosphomutase, EC 5.4.2.1, 5.4.2.4
   3-phospho-D-glycerate ⇌ 2-phospho-D-glycerate  (intracellular)
   Genes: Dgeo_0062 or Dgeo_1123 or Dgeo_1615 or Dgeo_2228 or Dgeo_2232 or MetaCyc_GHMU_2521_MONOMER or MetaCyc_GHMU_2896_MONOMER or MetaCyc_GHMU_61_MONOMER or MetaCyc_GHMU_1145_MONOMER or MetaCyc_GHMU_1646_MONOMER or MetaCyc_GHMU_2279_MONOMER or MetaCyc_GHMU_2283_MONOMER
   KEGG R01518

22. ATP:D-fructose-6-phosphate 1-phosphotransferase, EC 2.7.1.11
   H(+) + D-fructofuranose 1,6-bisphosphate(4-) + ADP ⇌ ATP + beta-D-fructofuranose 6-phosphate(2-)  (intracellular)
   Genes: Dgeo_1637 or Dgeo_1876 or MetaCyc_GHMU_1668_MONOMER
   KEGG R00756, R04779

23. D-Fructose-1,6-bisphosphate 1-phosphohydrolase, EC 3.1.3.11
   H2O + D-fructofuranose 1,6-bisphosphate(4-) ⇌ beta-D-fructofuranose 6-phosphate(2-) + phosphate  (intracellular)
   Genes: Dgeo_1876 or Dgeo_1637 or MetaCyc_GHMU_1911_MONOMER
   KEGG R00762, R04780

24. alpha-D-Glucose 6-phosphate ketol-isomerase, EC 5.3.1.9
   beta-D-fructofuranose 6-phosphate(2-) ⇌ alpha-D-glucose 6-phosphate(2-)  (intracellular)
   Genes: Dgeo_1304 or MetaCyc_GHMU_1326_MONOMER
   KEGG R02740

25. alpha-D-Glucose 1-phosphate 1,6-phosphomutase, EC 5.4.2.10, 5.4.2.2, 5.4.2.5, 5.4.2.6, 5.4.2.8
   alpha-D-glucose 6-phosphate(2-) ⇌ alpha-D-glucose 1-phosphate(2-)  (intracellular)
   Genes: Dgeo_1875 or MetaCyc_GHMU_361_MONOMER or MetaCyc_GHMU_1910_MONOMER
   KEGG R00959

26. alpha-D-Glucose 6-phosphate ketol-isomerase, EC 5.1.3.15, 5.3.1.9
   alpha-D-glucose 6-phosphate(2-) ⇌ beta-D-glucose 6-phosphate(2-)  (intracellular)
   Genes: Dgeo_1304
   KEGG R02739

27. D-glucose-6-phosphate aldose-ketose-isomerase, EC 5.3.1.9
   beta-D-fructofuranose 6-phosphate(2-) ⇌ beta-D-glucose 6-phosphate(2-)  (intracellular)
   Genes: Dgeo_1304 or MetaCyc_GHMU_1326_MONOMER
   KEGG R00771, R03321

28. ATP:beta-D-glucose 6-phosphotransferase, EC 2.7.1.1, 2.7.1.2
   H(+) + beta-D-glucose 6-phosphate(2-) + ADP ⇌ beta-D-glucose + ATP  (intracellular)
   Genes: Dgeo_0242 or Dgeo_0575
   KEGG R01600

29. D-glucose 1-epimerase, EC 5.1.3.3
   beta-D-glucose ⇌ alpha-D-glucose  (intracellular)
   Genes: Dgeo_2798 or MetaCyc_GHMU_2070_MONOMER or MetaCyc_GHMU_2616_MONOMER
   KEGG R01602

30. ATP:alpha-D-glucose 6-phosphotransferase, EC 2.7.1.1, 2.7.1.2
   H(+) + alpha-D-glucose 6-phosphate(2-) + ADP ⇌ ATP + alpha-D-glucose  (intracellular)
   Genes: Dgeo_0242 or Dgeo_0575
   KEGG R01786

31. Polyphosphate:D-glucose 6-phosphotransferase, EC 2.7.1.63
   an oligophosphate + alpha-D-glucose ⇌ an oligophosphate + alpha-D-glucose 6-phosphate(2-)  (intracellular)
   Genes: Dgeo_0575 or Dgeo_0242
   KEGG R02189

32. Polyphosphate:D-glucose 6-phosphotransferase, EC 2.7.1.63
   beta-D-glucose + an oligophosphate ⇌ an oligophosphate + beta-D-glucose 6-phosphate(2-)  (intracellular)
   Genes: Dgeo_0575 or Dgeo_0242
   KEGG R02187

33. ADP:D-glucose 6-phosphotransferase, EC 2.7.1.147
   H(+) + AMP + beta-D-glucose 6-phosphate(2-) ⇌ beta-D-glucose + ADP  (intracellular)
   Genes: Dgeo_0242 or Dgeo_0575
   KEGG R09086

34. alpha-D-Glucose 6-phosphate phosphohydrolase, EC 3.1.3.9
   H2O + alpha-D-glucose 6-phosphate(2-) ⇌ phosphate + alpha-D-glucose  (intracellular)
   Genes: Dgeo_0242 or Dgeo_0575
   KEGG R01788

35. ADP:D-glucose 6-phosphotransferase, EC 2.7.1.147
   H(+) + AMP + alpha-D-glucose 6-phosphate(2-) ⇌ ADP + alpha-D-glucose  (intracellular)
   Genes: Dgeo_0242 or Dgeo_0575
   KEGG R09085

36. ADP:D-fructose-6-phosphate 1-phosphotransferase, EC 2.7.1.146
   H(+) + AMP + D-fructofuranose 1,6-bisphosphate(4-) ⇌ ADP + beta-D-fructofuranose 6-phosphate(2-)  (intracellular)
   Genes: Dgeo_1637 or Dgeo_1876
   KEGG R05805, R09084

37. ATP:3-phospho-D-glycerate 1-phosphotransferase, EC 2.7.2.3
   3-phosphonato-D-glyceroyl phosphate(4-) + ADP ⇌ 3-phospho-D-glycerate + ATP  (intracellular)
   Genes: Dgeo_1134 or MetaCyc_GHMU_1156_MONOMER
   KEGG R01512

Genes: Dgeo_2083, MetaCyc_GHMU_2130_MONOMER, Dgeo_1561, Dgeo_1562, Dgeo_1887, Dgeo_0601, Dgeo_0602, Dgeo_0353, Dgeo_1886, Dgeo_2323, Dgeo_2341, MetaCyc_GHMU_1922_MONOMER, MetaCyc_GHMU_1590_MONOMER, MetaCyc_GHMU_2397_MONOMER, Dgeo_0005, Dgeo_1689, Dgeo_0621, MetaCyc_GHMU_4_MONOMER, Dgeo_0004, MetaCyc_GHMU_3_MONOMER, Dgeo_0062, Dgeo_1123, Dgeo_1615, Dgeo_2228, Dgeo_2232, MetaCyc_GHMU_2521_MONOMER, MetaCyc_GHMU_2896_MONOMER, MetaCyc_GHMU_61_MONOMER, MetaCyc_GHMU_1145_MONOMER, MetaCyc_GHMU_1646_MONOMER, MetaCyc_GHMU_2279_MONOMER, MetaCyc_GHMU_2283_MONOMER, Dgeo_1133, MetaCyc_GHMU_1155_MONOMER, Dgeo_1135, MetaCyc_GHMU_1157_MONOMER, Dgeo_1637, Dgeo_1876, MetaCyc_GHMU_1668_MONOMER, MetaCyc_GHMU_1911_MONOMER, Dgeo_1304, MetaCyc_GHMU_1326_MONOMER, Dgeo_1875, MetaCyc_GHMU_361_MONOMER, MetaCyc_GHMU_1910_MONOMER, Dgeo_0242, Dgeo_0575, Dgeo_2798, MetaCyc_GHMU_2070_MONOMER, MetaCyc_GHMU_2616_MONOMER, Dgeo_0139, Dgeo_0140, Dgeo_2338, Dgeo_2339, Dgeo_1134, MetaCyc_GHMU_1156_MONOMER, Dgeo_1196, Dgeo_0661, MetaCyc_GHMU_1218_MONOMER, Dgeo_1750, Dgeo_1759, Dgeo_2396, MetaCyc_GHMU_1790_MONOMER, MetaCyc_GHMU_2706_MONOMER, MetaCyc_GHMU_2912_MONOMER, MetaCyc_GHMU_1142_MONOMER, MetaCyc_GHMU_1951_MONOMER

Subsystem: Glycolysis / Gluconeogenesis